One subsystem of AGORA2 Escherichia coli KTE133, a genome-scale metabolic model of Escherichia coli KTE133, version 2.01: 20 reactions and 35 genes.

- N,N-diacetylchitobiose + Water ⇌ 2 N-acetyl-D-glucosamine in the cytosol. Hexosaminidase (EC 3.2.1.52), encoded by WP_000529300.1.
- UDP-glucosamine ⇌ UDP-galactosamine in the cytosol. UDPglucosamine 4-epimerase, encoded by WIW_RS19095 or WP_001265443.1.
- ATP + D-Glucosamine → ADP + D-Glucosamine 6-phosphate + proton in the cytosol. Hexokinase (D-Glucosamine:ATP) (EC 2.7.1.1, 2.7.1.8), encoded by WIW_RS11855 or WP_001207098.1.
- D-Glucosamine 6-phosphate + Water → D-Fructose 6-phosphate + Ammonium in the cytosol. Glucosamine-6-Phosphate Deaminase (EC 3.5.99.6), encoded by WP_001237072.1 or WIW_RS19465 or WP_000766886.1.
- D-Fructose 6-phosphate + L-glutamine → D-Glucosamine 6-phosphate + L-glutamate in the cytosol. Glutamine-Fructose-6-Phosphate Transaminase (EC 2.6.1.16), encoded by 1169386.3.3920.peg.
- N-acetyl-D-glucosamine 6-phosphate(2-) ⇌ N-Acetyl-D-glucosamine 1-phosphate in the cytosol. Phosphoacetylglucosamine Mutase (EC 5.4.2.3), encoded by WP_000090646.1 or WP_000816471.1 or WIW_RS22880.
- N-Acetyl-D-glucosamine 1-phosphate + proton + UTP → Diphosphate + UDP-N-acetyl-alpha-D-glucosamine(2-) in the cytosol. UDP-N-Acetylglucosamine Diphosphorylase (EC 2.7.7.23), encoded by 1169386.3.3921_5_4.peg.
- UDP-N-acetyl-alpha-D-glucosamine(2-) ⇌ UDP-N-acetyl-D-mannosamine in the cytosol. UDP-N-acetylglucosamine 2-epimerase (EC 5.1.3.14), encoded by WP_000723250.1 or WIW_RS08110 or WP_000866670.1 or WIW_RS03940.
- Water + 2 Nicotinamide adenine dinucleotide + UDP-N-acetyl-D-mannosamine → 3 proton + 2 Nicotinamide adenine dinucleotide - reduced + UDP-N-acetyl-D-mannosaminouronate in the cytosol. UDP-N-acetyl-D-mannosamine oxidoreductase (EC 1.1.1.336), encoded by WIW_RS03935 or WP_000006610.1.
- Water + UDP-N-acetyl-alpha-D-glucosamine(2-) ⇌ N-acetyl-D-mannosamine + proton + UDP in the cytosol. UDP-N-acetyl-D-glucosamine 2-epimerase (Hydrolysis) (EC 3.2.1.183, 5.1.3.14, 5.1.3.7), encoded by WP_000866670.1 or WIW_RS03940 or WIW_RS08110 or WP_000723250.1.
- N-acetyl-D-mannosamine + Water + Phosphoenolpyruvate → N-acetylneuraminate + hydrogenphosphate in the cytosol. N-acetylneuraminate synthase (EC 2.5.1.56, 4.1.3.19), encoded by WP_000066002.1 or WIW_RS08100.
- N-acetylneuraminate → N-acetyl-D-mannosamine + Pyruvate in the cytosol. N-Acetylneuraminate lyase (EC 4.1.3.3), encoded by (WP_000224714.1 or WIW_RS06730) or (WP_000224714.1 or WIW_RS06730).
- N-acetyl-D-mannosamine + ATP → N-acetyl-D-mannosamine 6-phosphate(2-) + ADP + proton in the cytosol. N-Acetyl-D-Mannosamine Kinase (EC 2.7.1.60), encoded by WIW_RS06745 or WP_000209057.1.
- N-acetyl-D-mannosamine 6-phosphate(2-) ⇌ N-acetyl-D-glucosamine 6-phosphate(2-) in the cytosol. N-acetylmannosamine 6-phosphate epimerase (EC 5.1.3.9), encoded by WIW_RS06740.
- N-acetyl-D-glucosamine 6-phosphate(2-) + Water → Acetate + D-Glucosamine 6-phosphate in the cytosol. N-Acetylglucosamine-6-Phosphate Deacetylase (EC 3.5.1.25), encoded by WP_001350451.1 or WP_000271158.1 or WIW_RS19470.
- N-acetyl-D-mannosamine + hydrogenphosphate ⇌ N-acetyl-D-mannosamine 6-phosphate(2-) + Water in the cytosol. N-Acetyl-D-mannosamine 6-phosphate hydrolase, encoded by WP_001350296.1.
- N-acetylneuraminate + CTP → CMP-N-acetyl-beta-neuraminate(2-) + Diphosphate in the cytosol. CMP Sialic Acid Synthase (EC 2.7.7.43), encoded by WIW_RS08105.
- UDP-N-acetyl-alpha-D-glucosamine(2-) ⇌ UDP-N-acetyl-D-galactosamine(2-) in the cytosol. UDP-N-Acetylglucosamine 4-Epimerase (EC 5.1.3.7), encoded by WIW_RS19095 or (WP_001265443.1 or WIW_RS19095).
- (R)-3-Hydroxytetradecanoyl-[acyl-carrier protein] + UDP-N-acetyl-alpha-D-glucosamine(2-) ⇌ acyl carrier protein + UDP-3-O-(3-hydroxytetradecanoyl)-N-acetylglucosamine in the cytosol. UDP-N-acetylglucosamine acyltransferase (EC 2.3.1.129), encoded by WIW_RS21885 or WP_000565966.1.
- Phosphoenolpyruvate + UDP-N-acetyl-alpha-D-glucosamine(2-) ⇌ hydrogenphosphate + UDP-N-acetyl-3-O-(1-carboxyvinyl)-D-glucosamine in the cytosol. UDP-N-acetylglucosamine 1-carboxyvinyltransferase (EC 2.5.1.7), encoded by WP_000357259.1 or WIW_RS06875.

Subsystem: Aminosugar metabolism